One subsystem of Pseudomonas_E_iridis_S37_bc32__testmultiplegenomes_RAST_fbamodel_SEED_model (TheMEMOLab/SalmonMicrobialGenomeAtlas_SMGA), a genome-scale metabolic model of an organism or community that the file does not name: 6 reactions and 6 genes.
The model file names no subsystems; reactions are grouped by the subsystem or pathway that their identifiers have in BiGG, VMH, KEGG or MetaCyc, so a group may be only a fragment of its pathway.

reaction | equation | compartment | EC | gene rule | PMID
sn-Glycero-3-phosphocholine glycerophosphohydrolase | H2O + Glycerophosphocholine → H+ + Glycerol-3-phosphate + Choline | cytosol_0 | 3.1.4.2, 3.1.4.46 | Pseudomonas_E_iridis_S37_bc32__testmultiplegenomes.RAST.CDS.1104 | -
sn-Glycerol-3-phosphate:NADP+ 2-oxidoreductase | NADP + Glycerol-3-phosphate ⇌ NADPH + H+ + Glycerone-phosphate | cytosol_0 | 1.1.1.94 | Pseudomonas_E_iridis_S37_bc32__testmultiplegenomes.RAST.CDS.761 | -
sn-Glycerol-3-phosphate:NAD+ 2-oxidoreductase | NAD + Glycerol-3-phosphate ⇌ NADH + H+ + Glycerone-phosphate | cytosol_0 | 1.1.1.8, 1.1.1.94 | Pseudomonas_E_iridis_S37_bc32__testmultiplegenomes.RAST.CDS.761 | -
sn-Glycerol-3-phosphate:(acceptor) 2-oxidoreductase | FAD + H+ + Glycerol-3-phosphate ⇌ Glycerone-phosphate + FADH2 | cytosol_0 | 1.1.5.3, 1.1.99.5 | Pseudomonas_E_iridis_S37_bc32__testmultiplegenomes.RAST.CDS.4192 or Pseudomonas_E_iridis_S37_bc32__testmultiplegenomes.RAST.CDS.408 | -
sn-Glycero-3-phosphoethanolamine glycerophosphohydrolase | H2O + Glycerophosphoethanolamine → H+ + Glycerol-3-phosphate + Aminoethanol | cytosol_0 | 3.1.4.2, 3.1.4.46 | Pseudomonas_E_iridis_S37_bc32__testmultiplegenomes.RAST.CDS.1104 | -
ethanolamine ammonia lyase acetaldehyde forming | Aminoethanol → NH3 + Acetaldehyde | cytosol_0 | 4.3.1.7 | Pseudomonas_E_iridis_S37_bc32__testmultiplegenomes.RAST.CDS.5736 or Pseudomonas_E_iridis_S37_bc32__testmultiplegenomes.RAST.CDS.5737 | -

Subsystem: Glycerophospholipid metabolism